filtered-Reactions.tbl (DriesClose/Validation-PaRMMoSaHN), a genome-scale metabolic model of an organism or community that the file does not name: subsystems with one or two reactions (part 3 of 4)

sorbitol biosynthesis II
- ATP + GLCN => H+ + ADP + 6-Phospho-D-gluconate in the cytosol. ATP:D-Gluconate 6-phosphotransferase (EC 2.7.1.12), encoded by MAHDIM_08205 or MAHDIM_12415.

3-dehydroquinate biosynthesis I
- H2O + Phosphoenolpyruvate + D-Erythrose4-phosphate => Phosphate + DAHP in the cytosol. Phosphoenolpyruvate:D-erythrose-4-phosphate C-(1-carboxyvinyl)transferase (phosphate hydrolysing, 2-carboxy-2-oxoethyl-forming) (EC 2.5.1.54, 4.1.2.15), encoded by MAHDIM_00895 or MAHDIM_07155.
- DAHP => Phosphate + 5-Dehydroquinate in the cytosol. 2-Dehydro-3-deoxy-D-arabino-heptonate 7-phosphate phosphate-lyase (cyclyzing) (EC 4.2.3.4, 4.6.1.3), encoded by MAHDIM_09985.

L-lysine degradation XI (mammalian)
- 2-Oxoglutarate + L-2-Aminoadipate <=> L-Glutamate + 2-Oxoadipate in the cytosol. L-2-Aminoadipate:2-oxoglutarate aminotransferase (EC 2.6.1.39), encoded by MAHDIM_00625 or MAHDIM_10410.

L-lysine degradation II (L-pipecolate pathway)
- 2-Oxoglutarate + L-2-Aminoadipate <=> L-Glutamate + 2-Oxoadipate in the cytosol. L-2-Aminoadipate:2-oxoglutarate aminotransferase (EC 2.6.1.39), encoded by MAHDIM_00625 or MAHDIM_10410.

capsaicin biosynthesis
- S-Adenosyl-L-methionine + Caffeoyl-CoA <=> H+ + S-Adenosyl-homocysteine + Feruloyl-CoA in the cytosol. S-Adenosyl-L-methionine:caffeoyl-CoA 3-O-methyltransferase (EC 2.1.1.104), encoded by MAHDIM_09730.
- S-Adenosyl-L-methionine + 5-Hydroxyferuloyl-CoA <=> 2 H+ + S-Adenosyl-homocysteine + Sinapoyl-CoA in the cytosol. S-adenosyl-L-methionine:caffeoyl-CoA 3-O-methyltransferase (EC 2.1.1.104), encoded by MAHDIM_09730.

scopoletin biosynthesis
- S-Adenosyl-L-methionine + Caffeoyl-CoA <=> H+ + S-Adenosyl-homocysteine + Feruloyl-CoA in the cytosol. S-Adenosyl-L-methionine:caffeoyl-CoA 3-O-methyltransferase (EC 2.1.1.104), encoded by MAHDIM_09730.
- S-Adenosyl-L-methionine + 5-Hydroxyferuloyl-CoA <=> 2 H+ + S-Adenosyl-homocysteine + Sinapoyl-CoA in the cytosol. S-adenosyl-L-methionine:caffeoyl-CoA 3-O-methyltransferase (EC 2.1.1.104), encoded by MAHDIM_09730.

phenylpropanoids methylation (ice plant)
- S-Adenosyl-L-methionine + Caffeoyl-CoA <=> H+ + S-Adenosyl-homocysteine + Feruloyl-CoA in the cytosol. S-Adenosyl-L-methionine:caffeoyl-CoA 3-O-methyltransferase (EC 2.1.1.104), encoded by MAHDIM_09730.
- S-Adenosyl-L-methionine + 5-Hydroxyferuloyl-CoA <=> 2 H+ + S-Adenosyl-homocysteine + Sinapoyl-CoA in the cytosol. S-adenosyl-L-methionine:caffeoyl-CoA 3-O-methyltransferase (EC 2.1.1.104), encoded by MAHDIM_09730.

ferrichrome A biosynthesis
- H2O + Acetyl-CoA + Acetoacetyl-CoA => H+ + CoA + HMG-CoA in the cytosol. acetyl-CoA:acetoacetyl-CoA C-acetyltransferase (thioester-hydrolysing, carboxymethyl-forming) (EC 2.3.3.10, 4.1.3.5), encoded by MAHDIM_08530.

methyl phomopsenoate biosynthesis
- Isopentenyldiphosphate + Geranyldiphosphate => PPi + H+ + Farnesyldiphosphate in the cytosol. Geranyl-diphosphate:isopentenyl-diphosphate geranyltrans-transferase (EC 2.5.1.10), encoded by MAHDIM_05035.
- Isopentenyldiphosphate + Farnesyldiphosphate => PPi + H+ + Geranylgeranyl diphosphate in the cytosol. trans,trans-Farnesyl-diphosphate:isopentenyl-diphosphate farnesyltranstransferase (EC 2.5.1.29), encoded by MAHDIM_05035.

geranylgeranyl diphosphate biosynthesis
- Isopentenyldiphosphate + Farnesyldiphosphate => PPi + H+ + Geranylgeranyl diphosphate in the cytosol. trans,trans-Farnesyl-diphosphate:isopentenyl-diphosphate farnesyltranstransferase (EC 2.5.1.29), encoded by MAHDIM_05035.

fusicoccin A biosynthesis
- Isopentenyldiphosphate + Farnesyldiphosphate => PPi + H+ + Geranylgeranyl diphosphate in the cytosol. trans,trans-Farnesyl-diphosphate:isopentenyl-diphosphate farnesyltranstransferase (EC 2.5.1.29), encoded by MAHDIM_05035.

plaunotol biosynthesis
- Isopentenyldiphosphate + Farnesyldiphosphate => PPi + H+ + Geranylgeranyl diphosphate in the cytosol. trans,trans-Farnesyl-diphosphate:isopentenyl-diphosphate farnesyltranstransferase (EC 2.5.1.29), encoded by MAHDIM_05035.

paspaline biosynthesis
- Isopentenyldiphosphate + Farnesyldiphosphate => PPi + H+ + Geranylgeranyl diphosphate in the cytosol. trans,trans-Farnesyl-diphosphate:isopentenyl-diphosphate farnesyltranstransferase (EC 2.5.1.29), encoded by MAHDIM_05035.

brassicicene C biosynthesis
- Isopentenyldiphosphate + Farnesyldiphosphate => PPi + H+ + Geranylgeranyl diphosphate in the cytosol. trans,trans-Farnesyl-diphosphate:isopentenyl-diphosphate farnesyltranstransferase (EC 2.5.1.29), encoded by MAHDIM_05035.

ophiobolin F biosynthesis
- Isopentenyldiphosphate + Farnesyldiphosphate => PPi + H+ + Geranylgeranyl diphosphate in the cytosol. trans,trans-Farnesyl-diphosphate:isopentenyl-diphosphate farnesyltranstransferase (EC 2.5.1.29), encoded by MAHDIM_05035.

fructose degradation
- ATP + D-fructose-1-phosphate => H+ + ADP + D-fructose-1,6-bisphosphate in the cytosol. ATP:D-fructose-1-phosphate 6-phosphotransferase (EC 2.7.1.56), encoded by MAHDIM_05885.
- ATP + D-Tagatose 6-phosphate => H+ + ADP + D-Tagatose 1,6-biphosphate in the cytosol. ATP:D-tagatose-6-phosphate 1-phosphotransferase (EC 2.7.1.11), encoded by MAHDIM_05885 or MAHDIM_07590.

mevalonate degradation
- 2 H+ + 2 NADH + HMG-CoA => 2 NAD + CoA + Mevalonic acid in the cytosol. (R)-Mevalonate:NAD+ oxidoreductase (CoA-acetylating) (EC 1.1.1.88), encoded by MAHDIM_08520.

N-acetylneuraminate and N-acetylmannosamine degradation I
- N-Acetyl-D-glucosamine 6-phosphate <=> N-Acetylmannosamine 6-phosphate in the cytosol. N-Acetyl-D-glucosamine 6-phosphate 2-epimerase (EC 5.1.3.9), encoded by MAHDIM_06695.
- N-Acyl-D-mannosamine 6-phosphate <=> N-Acyl-D-glucosamine 6-phosphate in the cytosol. N-Acyl-D-glucosamine 6-phosphate 2-epimerase (EC 5.1.3.9), encoded by MAHDIM_06695.

base-degraded thiamine salvage
- H2O + Thiamin => H+ + Toxopyrimidine + 4-Methyl-5--2-hydroxyethyl-thiazole in the cytosol. Thiamin hydrolase (EC 3.5.99.2), encoded by MAHDIM_10105.

flavonoid biosynthesis
- ATP + CoA + Ferulate => PPi + H+ + AMP + Feruloyl-CoA in the cytosol. Ferulate:CoA ligase (AMP-forming) (EC 6.2.1.34), no gene assigned.

xanthohumol biosynthesis
- ATP + CoA + Ferulate => PPi + H+ + AMP + Feruloyl-CoA in the cytosol. Ferulate:CoA ligase (AMP-forming) (EC 6.2.1.34), no gene assigned.

chlorogenic acid biosynthesis II
- ATP + CoA + Ferulate => PPi + H+ + AMP + Feruloyl-CoA in the cytosol. Ferulate:CoA ligase (AMP-forming) (EC 6.2.1.34), no gene assigned.

phaselate biosynthesis
- ATP + CoA + Ferulate => PPi + H+ + AMP + Feruloyl-CoA in the cytosol. Ferulate:CoA ligase (AMP-forming) (EC 6.2.1.34), no gene assigned.

ferulate degradation
- ATP + CoA + Ferulate => PPi + H+ + AMP + Feruloyl-CoA in the cytosol. Ferulate:CoA ligase (AMP-forming) (EC 6.2.1.34), no gene assigned.

caffeoylglucarate biosynthesis
- ATP + CoA + Ferulate => PPi + H+ + AMP + Feruloyl-CoA in the cytosol. Ferulate:CoA ligase (AMP-forming) (EC 6.2.1.34), no gene assigned.

6-gingerol analog biosynthesis (engineered)
- ATP + CoA + Ferulate => PPi + H+ + AMP + Feruloyl-CoA in the cytosol. Ferulate:CoA ligase (AMP-forming) (EC 6.2.1.34), no gene assigned.

umbelliferone biosynthesis
- ATP + CoA + Ferulate => PPi + H+ + AMP + Feruloyl-CoA in the cytosol. Ferulate:CoA ligase (AMP-forming) (EC 6.2.1.34), no gene assigned.

4-coumarate degradation (anaerobic)
- ATP + CoA + Ferulate => PPi + H+ + AMP + Feruloyl-CoA in the cytosol. Ferulate:CoA ligase (AMP-forming) (EC 6.2.1.34), no gene assigned.

naringenin biosynthesis (engineered)
- ATP + CoA + Ferulate => PPi + H+ + AMP + Feruloyl-CoA in the cytosol. Ferulate:CoA ligase (AMP-forming) (EC 6.2.1.34), no gene assigned.

hydroxycinnamate sugar acid ester biosynthesis
- ATP + CoA + Ferulate => PPi + H+ + AMP + Feruloyl-CoA in the cytosol. Ferulate:CoA ligase (AMP-forming) (EC 6.2.1.34), no gene assigned.

Amaryllidacea alkaloids biosynthesis
- ATP + CoA + Ferulate => PPi + H+ + AMP + Feruloyl-CoA in the cytosol. Ferulate:CoA ligase (AMP-forming) (EC 6.2.1.34), no gene assigned.

flavonoid di-C-glucosylation
- ATP + CoA + Ferulate => PPi + H+ + AMP + Feruloyl-CoA in the cytosol. Ferulate:CoA ligase (AMP-forming) (EC 6.2.1.34), no gene assigned.

4-coumarate degradation (aerobic)
- ATP + CoA + Ferulate => PPi + H+ + AMP + Feruloyl-CoA in the cytosol. Ferulate:CoA ligase (AMP-forming) (EC 6.2.1.34), no gene assigned.

trans-caffeate degradation (aerobic)
- ATP + CoA + Ferulate => PPi + H+ + AMP + Feruloyl-CoA in the cytosol. Ferulate:CoA ligase (AMP-forming) (EC 6.2.1.34), no gene assigned.

L-lysine degradation III
- 2-Oxoglutarate + 5-Aminopentanoate <=> L-Glutamate + 5-Oxopentanoate in the cytosol. 5-Aminopentanoate:2-oxoglutarate aminotransferase (EC 2.6.1.48), encoded by MAHDIM_04745.

L-lysine degradation IV
- 2-Oxoglutarate + 5-Aminopentanoate <=> L-Glutamate + 5-Oxopentanoate in the cytosol. 5-Aminopentanoate:2-oxoglutarate aminotransferase (EC 2.6.1.48), encoded by MAHDIM_04745.

dTDP-D-forosamine biosynthesis
- Glucose-1-phosphate + TTP <=> PPi + dTDPglucose in the cytosol. dTTP:alpha-D-glucose-1-phosphate thymidylyltransferase (EC 2.7.7.24), encoded by MAHDIM_01585.
- dTDPglucose => H2O + dTDP-4-oxo-6-deoxy-D-glucose in the cytosol. dTDPglucose 4,6-hydro-lyase (EC 4.2.1.46), encoded by MAHDIM_01605.

dTDP-D-desosamine biosynthesis
- Glucose-1-phosphate + TTP <=> PPi + dTDPglucose in the cytosol. dTTP:alpha-D-glucose-1-phosphate thymidylyltransferase (EC 2.7.7.24), encoded by MAHDIM_01585.
- dTDPglucose => H2O + dTDP-4-oxo-6-deoxy-D-glucose in the cytosol. dTDPglucose 4,6-hydro-lyase (EC 4.2.1.46), encoded by MAHDIM_01605.

dTDP-3-acetamido-alpha-D-fucose biosynthesis
- Glucose-1-phosphate + TTP <=> PPi + dTDPglucose in the cytosol. dTTP:alpha-D-glucose-1-phosphate thymidylyltransferase (EC 2.7.7.24), encoded by MAHDIM_01585.
- dTDPglucose => H2O + dTDP-4-oxo-6-deoxy-D-glucose in the cytosol. dTDPglucose 4,6-hydro-lyase (EC 4.2.1.46), encoded by MAHDIM_01605.

dTDP-D-olivose, dTDP-D-oliose and dTDP-D-mycarose biosynthesis
- Glucose-1-phosphate + TTP <=> PPi + dTDPglucose in the cytosol. dTTP:alpha-D-glucose-1-phosphate thymidylyltransferase (EC 2.7.7.24), encoded by MAHDIM_01585.
- dTDPglucose => H2O + dTDP-4-oxo-6-deoxy-D-glucose in the cytosol. dTDPglucose 4,6-hydro-lyase (EC 4.2.1.46), encoded by MAHDIM_01605.

dTDP-L-olivose biosynthesis
- Glucose-1-phosphate + TTP <=> PPi + dTDPglucose in the cytosol. dTTP:alpha-D-glucose-1-phosphate thymidylyltransferase (EC 2.7.7.24), encoded by MAHDIM_01585.
- dTDPglucose => H2O + dTDP-4-oxo-6-deoxy-D-glucose in the cytosol. dTDPglucose 4,6-hydro-lyase (EC 4.2.1.46), encoded by MAHDIM_01605.

dTDP-L-mycarose biosynthesis
- Glucose-1-phosphate + TTP <=> PPi + dTDPglucose in the cytosol. dTTP:alpha-D-glucose-1-phosphate thymidylyltransferase (EC 2.7.7.24), encoded by MAHDIM_01585.
- dTDPglucose => H2O + dTDP-4-oxo-6-deoxy-D-glucose in the cytosol. dTDPglucose 4,6-hydro-lyase (EC 4.2.1.46), encoded by MAHDIM_01605.

dTDP-L-megosamine biosynthesis
- Glucose-1-phosphate + TTP <=> PPi + dTDPglucose in the cytosol. dTTP:alpha-D-glucose-1-phosphate thymidylyltransferase (EC 2.7.7.24), encoded by MAHDIM_01585.
- dTDPglucose => H2O + dTDP-4-oxo-6-deoxy-D-glucose in the cytosol. dTDPglucose 4,6-hydro-lyase (EC 4.2.1.46), encoded by MAHDIM_01605.

dTDP-D-beta-fucofuranose biosynthesis
- Glucose-1-phosphate + TTP <=> PPi + dTDPglucose in the cytosol. dTTP:alpha-D-glucose-1-phosphate thymidylyltransferase (EC 2.7.7.24), encoded by MAHDIM_01585.
- dTDPglucose => H2O + dTDP-4-oxo-6-deoxy-D-glucose in the cytosol. dTDPglucose 4,6-hydro-lyase (EC 4.2.1.46), encoded by MAHDIM_01605.

dTDP-N-acetylthomosamine biosynthesis
- Glucose-1-phosphate + TTP <=> PPi + dTDPglucose in the cytosol. dTTP:alpha-D-glucose-1-phosphate thymidylyltransferase (EC 2.7.7.24), encoded by MAHDIM_01585.
- dTDPglucose => H2O + dTDP-4-oxo-6-deoxy-D-glucose in the cytosol. dTDPglucose 4,6-hydro-lyase (EC 4.2.1.46), encoded by MAHDIM_01605.

dTDP-N-acetylviosamine biosynthesis
- Glucose-1-phosphate + TTP <=> PPi + dTDPglucose in the cytosol. dTTP:alpha-D-glucose-1-phosphate thymidylyltransferase (EC 2.7.7.24), encoded by MAHDIM_01585.
- dTDPglucose => H2O + dTDP-4-oxo-6-deoxy-D-glucose in the cytosol. dTDPglucose 4,6-hydro-lyase (EC 4.2.1.46), encoded by MAHDIM_01605.

dTDP-3-acetamido-3,6-dideoxy-alpha-D-glucose biosynthesis
- Glucose-1-phosphate + TTP <=> PPi + dTDPglucose in the cytosol. dTTP:alpha-D-glucose-1-phosphate thymidylyltransferase (EC 2.7.7.24), encoded by MAHDIM_01585.
- dTDPglucose => H2O + dTDP-4-oxo-6-deoxy-D-glucose in the cytosol. dTDPglucose 4,6-hydro-lyase (EC 4.2.1.46), encoded by MAHDIM_01605.

dTDP-6-deoxy-alpha-D-allose biosynthesis
- Glucose-1-phosphate + TTP <=> PPi + dTDPglucose in the cytosol. dTTP:alpha-D-glucose-1-phosphate thymidylyltransferase (EC 2.7.7.24), encoded by MAHDIM_01585.
- dTDPglucose => H2O + dTDP-4-oxo-6-deoxy-D-glucose in the cytosol. dTDPglucose 4,6-hydro-lyase (EC 4.2.1.46), encoded by MAHDIM_01605.

dTDP-alpha-D-mycaminose biosynthesis
- Glucose-1-phosphate + TTP <=> PPi + dTDPglucose in the cytosol. dTTP:alpha-D-glucose-1-phosphate thymidylyltransferase (EC 2.7.7.24), encoded by MAHDIM_01585.
- dTDPglucose => H2O + dTDP-4-oxo-6-deoxy-D-glucose in the cytosol. dTDPglucose 4,6-hydro-lyase (EC 4.2.1.46), encoded by MAHDIM_01605.

dTDP-beta-L-4-epi-vancosamine biosynthesis
- Glucose-1-phosphate + TTP <=> PPi + dTDPglucose in the cytosol. dTTP:alpha-D-glucose-1-phosphate thymidylyltransferase (EC 2.7.7.24), encoded by MAHDIM_01585.
- dTDPglucose => H2O + dTDP-4-oxo-6-deoxy-D-glucose in the cytosol. dTDPglucose 4,6-hydro-lyase (EC 4.2.1.46), encoded by MAHDIM_01605.

dTDP-beta-L-digitoxose biosynthesis
- Glucose-1-phosphate + TTP <=> PPi + dTDPglucose in the cytosol. dTTP:alpha-D-glucose-1-phosphate thymidylyltransferase (EC 2.7.7.24), encoded by MAHDIM_01585.
- dTDPglucose => H2O + dTDP-4-oxo-6-deoxy-D-glucose in the cytosol. dTDPglucose 4,6-hydro-lyase (EC 4.2.1.46), encoded by MAHDIM_01605.

dTDP-D-ravidosamine and dTDP-4-acetyl-D-ravidosamine biosynthesis
- Glucose-1-phosphate + TTP <=> PPi + dTDPglucose in the cytosol. dTTP:alpha-D-glucose-1-phosphate thymidylyltransferase (EC 2.7.7.24), encoded by MAHDIM_01585.
- dTDPglucose => H2O + dTDP-4-oxo-6-deoxy-D-glucose in the cytosol. dTDPglucose 4,6-hydro-lyase (EC 4.2.1.46), encoded by MAHDIM_01605.

DIBOA-glucoside biosynthesis
- Indoleglycerol phosphate <=> indol + Glyceraldehyde3-phosphate in the cytosol. (1S,2R)-1-C-(indol-3-yl)glycerol 3-phosphate D-glyceraldehyde-3-phosphate-lyase (EC 4.2.1.20), encoded by MAHDIM_07945 and MAHDIM_07950.

(S,S)-butanediol degradation
- NAD + (S,S)-2,3-Butanediol <=> H+ + NADH + ACTN in the cytosol. (S,S)-Butane-2,3-diol:NAD+ oxidoreductase (EC 1.1.1.76), encoded by MAHDIM_05655.

(S,S)-butanediol biosynthesis
- NAD + (S,S)-2,3-Butanediol <=> H+ + NADH + ACTN in the cytosol. (S,S)-Butane-2,3-diol:NAD+ oxidoreductase (EC 1.1.1.76), encoded by MAHDIM_05655.

glycerol degradation III
- H+ + NADH + Propanal <=> NAD + Optal in the cytosol. Propane-1,3-diol:NAD+ 1-oxidoreductase (EC 1.1.1.1), encoded by MAHDIM_12250.
- NAD + 1,3-Propanediol <=> H+ + NADH + 3-Hydroxypropanal in the cytosol. propane-1,3-diol:NAD+ 1-oxidoreductase (EC 1.1.1.202), encoded by MAHDIM_12250.

heme degradation I
- NAD + Bilirubin <=> H+ + NADH + Biliverdin in the cytosol. Bilirubin:NAD+ oxidoreductase (EC 1.3.1.24), encoded by MAHDIM_06355.
- NADP + Bilirubin <=> H+ + NADPH + Biliverdin in the cytosol. Bilirubin:NADP+ oxidoreductase (EC 1.3.1.24), encoded by MAHDIM_06355.

D-xylose degradation IV
- D-Xylonate => H2O + 2-Dehydro-3-deoxy-D-xylonate in the cytosol. D-Xylonate hydro-lyase (EC 4.2.1.82), encoded by MAHDIM_06890.

D-xylose degradation VI
- D-Xylonate => H2O + 2-Dehydro-3-deoxy-D-xylonate in the cytosol. D-Xylonate hydro-lyase (EC 4.2.1.82), encoded by MAHDIM_06890.

phosphopantothenate biosynthesis III (archaebacteria)
- NADP + Pantoate <=> H+ + NADPH + 2-Dehydropantoate in the cytosol. (R)-Pantoate:NADP+ 2-oxidoreductase (EC 1.1.1.169), encoded by MAHDIM_07535.

L-arabinose degradation IV
- L-Arabinonate => H2O + 2-Dehydro-3-deoxy-L-pentonate in the cytosol. L-Arabinonate hydro-lyase (EC 4.2.1.25), encoded by MAHDIM_06890.

L-arabinose degradation V
- L-Arabinonate => H2O + 2-Dehydro-3-deoxy-L-pentonate in the cytosol. L-Arabinonate hydro-lyase (EC 4.2.1.25), encoded by MAHDIM_06890.

menthol biosynthesis
- NADP + (+)-Neomenthol <=> H+ + NADPH + l-Menthone in the cytosol. (+)-neomenthol:NADP+ oxidoreductase (EC 1.1.1.208), encoded by MAHDIM_01020.

phenylmercury acetate degradation
- H+ + NADPH + Hg2+ => NADP + Hg in the cytosol. Hg:NADP+ oxidoreductase (EC 1.16.1.1), encoded by MAHDIM_00650 or MAHDIM_04955 or MAHDIM_11785.

L-ascorbate biosynthesis III
- H+ + FAD + Sorbitol => L-Sorbose + FADH2 in the cytosol. D-Sorbitol:(acceptor) 1-oxidoreductase (EC 1.1.99.21), encoded by MAHDIM_05655.

2-keto-L-gulonate biosynthesis
- H+ + FAD + Sorbitol => L-Sorbose + FADH2 in the cytosol. D-Sorbitol:(acceptor) 1-oxidoreductase (EC 1.1.99.21), encoded by MAHDIM_05655.

D-altritol and galactitol degradation
- NAD + Dulcose <=> H+ + NADH + D-Tagatose in the cytosol. Galactitol:NAD+ 2-oxidoreductase (EC 1.1.1.16), encoded by MAHDIM_05655.

(R,R)-butanediol degradation
- NAD + BDOH <=> H+ + NADH + ACTN in the cytosol. (R,R)-Butane-2,3-diol:NAD+ oxidoreductase (EC 1.1.1.4, 1.1.1.74), encoded by MAHDIM_05650.

(R,R)-butanediol biosynthesis
- NAD + BDOH <=> H+ + NADH + ACTN in the cytosol. (R,R)-Butane-2,3-diol:NAD+ oxidoreductase (EC 1.1.1.4, 1.1.1.74), encoded by MAHDIM_05650.

5-hydroxymethylfurfural degradation
- ATP + CoA + 2-Furoate => PPi + AMP + 2-Furoyl-CoA in the cytosol. 2-Furoate:CoA ligase (AMP-forming) (EC 6.2.1.31), encoded by MAHDIM_04390.

furfural degradation
- ATP + CoA + 2-Furoate => PPi + AMP + 2-Furoyl-CoA in the cytosol. 2-Furoate:CoA ligase (AMP-forming) (EC 6.2.1.31), encoded by MAHDIM_04390.

coenzyme A biosynthesis III (archaea)
- H+ + (R)-4'-Phosphopantothenoyl-L-cysteine => CO2 + Phosphopantetheine in the cytosol. N-[(R)-4'-Phosphopantothenoyl]-L-cysteine carboxy-lyase (EC 4.1.1.36), encoded by MAHDIM_03215.
- ATP + Phosphopantetheine <=> PPi + Dephospho-CoA in the cytosol. ATP:pantetheine-4'-phosphate adenylyltransferase (EC 2.7.7.3), encoded by MAHDIM_12280.

gallate biosynthesis
- 5-Dehydroquinate => H2O + 3-Dehydroshikimate in the cytosol. 3-Dehydroquinate hydro-lyase (EC 4.2.1.10), encoded by MAHDIM_09260.

quinate degradation I
- 5-Dehydroquinate => H2O + 3-Dehydroshikimate in the cytosol. 3-Dehydroquinate hydro-lyase (EC 4.2.1.10), encoded by MAHDIM_09260.

beta-pyrazole-1-ylalanine biosynthesis
- O-Acetyl-L-serine + Pyrazole => H+ + Acetate + beta-Pyrazol-1-ylalanine in the cytosol. O3-acetyl-L-serine:pyrazole 1-(2-amino-2-carboxyethyl)transferase (EC 2.5.1.51), encoded by MAHDIM_02975 or MAHDIM_04660.

L-arginine degradation IX (arginine:pyruvate transaminase pathway)
- Pyruvate + L-Arginine <=> L-Alanine + 2-Oxo-5-guanidinopentanoate in the cytosol. L-arginine:pyruvate aminotransferase (EC 2.6.1.84), encoded by MAHDIM_00625 or MAHDIM_10410.
- H+ + 2-Oxo-5-guanidinopentanoate => CO2 + 4-Guanidinobutanal in the cytosol. 2-oxo-5-Guanidinopentanoate carboxy-lyase (EC 4.1.1.75), encoded by MAHDIM_06735 or MAHDIM_06895 or MAHDIM_11745.

L-arginine degradation VIII (arginine oxidase pathway)
- H+ + 2-Oxo-5-guanidinopentanoate => CO2 + 4-Guanidinobutanal in the cytosol. 2-oxo-5-Guanidinopentanoate carboxy-lyase (EC 4.1.1.75), encoded by MAHDIM_06735 or MAHDIM_06895 or MAHDIM_11745.

L-arginine degradation XII
- H+ + 2-Oxo-5-guanidinopentanoate => CO2 + 4-Guanidinobutanal in the cytosol. 2-oxo-5-Guanidinopentanoate carboxy-lyase (EC 4.1.1.75), encoded by MAHDIM_06735 or MAHDIM_06895 or MAHDIM_11745.

heme b biosynthesis V (aerobic)
- 4 H+ + UroporphyrinogenIII => 4 CO2 + CoproporphyrinogenIII in the cytosol. Uroporphyrinogen-III carboxy-lyase (EC 4.1.1.37), no gene assigned.
- 4 H+ + UroporphyrinogenI => 4 CO2 + CoproporphyrinogenI in the cytosol. Uroporphyrinogen I carboxy-lyase (EC 4.1.1.37), no gene assigned.

heme b biosynthesis II (oxygen-independent)
- 4 H+ + UroporphyrinogenIII => 4 CO2 + CoproporphyrinogenIII in the cytosol. Uroporphyrinogen-III carboxy-lyase (EC 4.1.1.37), no gene assigned.
- 4 H+ + UroporphyrinogenI => 4 CO2 + CoproporphyrinogenI in the cytosol. Uroporphyrinogen I carboxy-lyase (EC 4.1.1.37), no gene assigned.

3,8-divinyl-chlorophyllide a biosynthesis II (anaerobic)
- 4 H+ + UroporphyrinogenIII => 4 CO2 + CoproporphyrinogenIII in the cytosol. Uroporphyrinogen-III carboxy-lyase (EC 4.1.1.37), no gene assigned.
- 4 H+ + UroporphyrinogenI => 4 CO2 + CoproporphyrinogenI in the cytosol. Uroporphyrinogen I carboxy-lyase (EC 4.1.1.37), no gene assigned.

3,8-divinyl-chlorophyllide a biosynthesis III (aerobic, light independent)
- 4 H+ + UroporphyrinogenIII => 4 CO2 + CoproporphyrinogenIII in the cytosol. Uroporphyrinogen-III carboxy-lyase (EC 4.1.1.37), no gene assigned.
- 4 H+ + UroporphyrinogenI => 4 CO2 + CoproporphyrinogenI in the cytosol. Uroporphyrinogen I carboxy-lyase (EC 4.1.1.37), no gene assigned.

3,8-divinyl-chlorophyllide a biosynthesis I (aerobic, light-dependent)
- 4 H+ + UroporphyrinogenIII => 4 CO2 + CoproporphyrinogenIII in the cytosol. Uroporphyrinogen-III carboxy-lyase (EC 4.1.1.37), no gene assigned.
- 4 H+ + UroporphyrinogenI => 4 CO2 + CoproporphyrinogenI in the cytosol. Uroporphyrinogen I carboxy-lyase (EC 4.1.1.37), no gene assigned.

heme b biosynthesis I (aerobic)
- 4 H+ + UroporphyrinogenIII => 4 CO2 + CoproporphyrinogenIII in the cytosol. Uroporphyrinogen-III carboxy-lyase (EC 4.1.1.37), no gene assigned.
- 4 H+ + UroporphyrinogenI => 4 CO2 + CoproporphyrinogenI in the cytosol. Uroporphyrinogen I carboxy-lyase (EC 4.1.1.37), no gene assigned.

thiamine diphosphate biosynthesis II (Bacillus)
- 4-Methyl-5--2-phosphoethyl-thiazole + 4-Amino-2-methyl-5-diphosphomethylpyrimidine => PPi + Thiamine phosphate in the cytosol. 2-methyl-4-amino-5-hydroxymethylpyrimidine-diphosphate:4-methyl-5-(2-phosphoethyl)-thiazole 2-methyl-4-aminopyridine-5-methenyltransferase (EC 2.5.1.3), encoded by MAHDIM_07205.
- H+ + 4-Amino-2-methyl-5-diphosphomethylpyrimidine + 2-(2-Carboxy-4-methylthiazol-5-yl)ethyl phosphate => PPi + CO2 + Thiamine phosphate in the cytosol. thiamine-phosphate diphosphorylase (EC 2.5.1.3), encoded by MAHDIM_07205.

thiamine diphosphate biosynthesis I (E. coli)
- 4-Methyl-5--2-phosphoethyl-thiazole + 4-Amino-2-methyl-5-diphosphomethylpyrimidine => PPi + Thiamine phosphate in the cytosol. 2-methyl-4-amino-5-hydroxymethylpyrimidine-diphosphate:4-methyl-5-(2-phosphoethyl)-thiazole 2-methyl-4-aminopyridine-5-methenyltransferase (EC 2.5.1.3), encoded by MAHDIM_07205.
- H+ + 4-Amino-2-methyl-5-diphosphomethylpyrimidine + 2-(2-Carboxy-4-methylthiazol-5-yl)ethyl phosphate => PPi + CO2 + Thiamine phosphate in the cytosol. thiamine-phosphate diphosphorylase (EC 2.5.1.3), encoded by MAHDIM_07205.

biotin biosynthesis from 8-amino-7-oxononanoate I
- S-Adenosyl-L-methionine + 8-Amino-7-oxononanoate <=> 7-8-Diaminononanoate + S-Adenosyl-4-methylthio-2-oxobutanoate in the cytosol. S-Adenosyl-L-methionine:8-amino-7-oxononanoate aminotransferase (EC 2.6.1.62), encoded by MAHDIM_04745.

D-arabinose degradation I
- ATP + L-Fuculose => H+ + ADP + L-Fuculose1-phosphate in the cytosol. ATP:L-fuculose 1-phosphotransferase (EC 2.7.1.51), encoded by MAHDIM_08165.

fucose degradation
- ATP + L-Fuculose => H+ + ADP + L-Fuculose1-phosphate in the cytosol. ATP:L-fuculose 1-phosphotransferase (EC 2.7.1.51), encoded by MAHDIM_08165.

4-nitrotoluene degradation I
- H2O + NAD + Protocatechuatealdehyde <=> 2 H+ + NADH + Homoprotocatechuate in the cytosol. 3,4-Dihydroxyphenylacetaldehyde:NAD+ oxidoreductase (EC 1.2.1.3, 1.1.1.70), encoded by MAHDIM_12250.

(-)-dehydrodiconiferyl alcohol degradation
- H2O + NAD + Protocatechuatealdehyde <=> 2 H+ + NADH + Homoprotocatechuate in the cytosol. 3,4-Dihydroxyphenylacetaldehyde:NAD+ oxidoreductase (EC 1.2.1.3, 1.1.1.70), encoded by MAHDIM_12250.

protocatechuate degradation II (ortho-cleavage pathway)
- 4-Carboxymuconolactone <=> H+ + 3-Carboxy-cis,cis-muconate in the cytosol. 2-Carboxy-2,5-dihydro-5-oxofuran-2-acetate lyase (decyclizing) (EC 5.5.1.2), encoded by MAHDIM_09255.

phytate degradation I
- H2O + Phytate => Phosphate + H+ + Inositol 1,2,3,5,6-pentakisphosphate in the cytosol. myo-inositol-hexakisphosphate 4-phosphohydrolase (EC 3.1.3.62, 3.1.3.26), encoded by MAHDIM_02365 or MAHDIM_02370 or MAHDIM_02970.
- H2O + Phytate => Phosphate + 6 H+ + (1R,2R,3S,4R,5S,6S)-6-hydroxycyclohexane-1,2,3,4,5-pentayl pentakis(phosphate) in the cytosol. myo-inositol-hexakisphosphate 4-phosphohydrolase (EC 3.1.3.62, 3.1.3.26), encoded by MAHDIM_02365 or MAHDIM_02370 or MAHDIM_02970.

nylon-6 oligomer degradation
- H2O + 1,8-Diazacyclotetradecane-2,9-dione <=> N-(6-Aminohexanoyl)-6-aminohexanoate in the cytosol. 1,8-Diazacyclotetradecane-2,9-dione lactamhydrolase (EC 3.5.2.12), encoded by MAHDIM_01435.

hydroxymethylpyrimidine salvage
- ATP + Toxopyrimidine => H+ + ADP + 4-Amino-5-phosphomethyl-2-methylpyrimidine in the cytosol. ATP:4-amino-5-hydroxymethyl-2-methylpyrimidine 5-phosphotransferase (EC 2.7.1.49), encoded by MAHDIM_07210.
- H+ + ATP + 4-Amino-5-phosphomethyl-2-methylpyrimidine <=> ADP + 4-Amino-2-methyl-5-diphosphomethylpyrimidine in the cytosol. ATP:4-amino-2-methyl-5-phosphomethylpyrimidine phosphotransferase (EC 2.7.4.7), encoded by MAHDIM_07210.

6-hydroxymethyl-dihydropterin diphosphate biosynthesis II (Methanocaldococcus)
- ATP + 6-hydroxymethyl dihydropterin => H+ + AMP + 2-Amino-4-hydroxy-6-hydroxymethyl-7-8-dihydropteridinediphosphate in the cytosol. ATP:2-amino-4-hydroxy-6-hydroxymethyl-7,8-dihydropteridine 6'-pyrophosphotransferase (EC 2.7.6.3), encoded by MAHDIM_06575.
- ATP + 2-amino-6-[1-hydroxyethyl]-7-methyl-7,8-dihydropterin => 2 H+ + AMP + [1-(2-amino-7-methyl-4-oxo-7,8-dihydro-3H-pteridin-6-yl)]ethyl diphosphate in the cytosol. 2-amino-4-hydroxy-6-hydroxymethyldihydropteridine diphosphokinase (EC 2.7.6.3), encoded by MAHDIM_06575.

6-hydroxymethyl-dihydropterin diphosphate biosynthesis V (Pyrococcus)
- ATP + 6-hydroxymethyl dihydropterin => H+ + AMP + 2-Amino-4-hydroxy-6-hydroxymethyl-7-8-dihydropteridinediphosphate in the cytosol. ATP:2-amino-4-hydroxy-6-hydroxymethyl-7,8-dihydropteridine 6'-pyrophosphotransferase (EC 2.7.6.3), encoded by MAHDIM_06575.
- ATP + 2-amino-6-[1-hydroxyethyl]-7-methyl-7,8-dihydropterin => 2 H+ + AMP + [1-(2-amino-7-methyl-4-oxo-7,8-dihydro-3H-pteridin-6-yl)]ethyl diphosphate in the cytosol. 2-amino-4-hydroxy-6-hydroxymethyldihydropteridine diphosphokinase (EC 2.7.6.3), encoded by MAHDIM_06575.

morphine biosynthesis
- NAD + Morphine <=> H+ + NADH + Morphinone in the cytosol. morphine:NAD+ 6-oxidoreductase (EC 1.1.1.218), encoded by MAHDIM_01965 or MAHDIM_02315 or MAHDIM_07010 or MAHDIM_10890.
- NADP + Morphine <=> H+ + NADPH + Morphinone in the cytosol. morphine:NAD(P)+ 6-oxidoreductase (EC 1.1.1.218), encoded by MAHDIM_01965 or MAHDIM_02315 or MAHDIM_07010 or MAHDIM_10890.

2,5-xylenol and 3,5-xylenol degradation
- D-Citramalate <=> H2O + Citraconate in the cytosol. (R)-2-Methylmalate hydro-lyase (EC 4.2.1.35), encoded by MAHDIM_06875 and MAHDIM_06880.

L-rhamnose degradation II
- NAD + L-Rhamnofuranose <=> H+ + NADH + L-Rhamno-1,4-lactone in the cytosol. L-Rhamnofuranose:NAD+ 1-oxidoreductase (EC 1.1.1.173), encoded by MAHDIM_04620.
- NAD + L-Fucose <=> H+ + NADH + L-Fucono-1,5-lactone in the cytosol. L-fucose:NAD+ 1-oxidoreductase (EC 1.1.1.173), encoded by MAHDIM_04620.

L-rhamnose degradation III
- NAD + L-Rhamnofuranose <=> H+ + NADH + L-Rhamno-1,4-lactone in the cytosol. L-Rhamnofuranose:NAD+ 1-oxidoreductase (EC 1.1.1.173), encoded by MAHDIM_04620.
- NAD + L-Fucose <=> H+ + NADH + L-Fucono-1,5-lactone in the cytosol. L-fucose:NAD+ 1-oxidoreductase (EC 1.1.1.173), encoded by MAHDIM_04620.

mimosine biosynthesis
- O-Acetyl-L-serine + 3,4-Dihydroxypyridine <=> 2 H+ + Acetate + 3-(3,4-Dihydroxypyridin-1-yl)-L-alanine in the cytosol. O3-Acetyl-L-serine acetate-lyase (adding 3,4-dihydroxypyridin-1-yl) (EC 2.5.1.52), encoded by MAHDIM_02975 or MAHDIM_04660.

L-arginine degradation II (AST pathway)
- 2-Oxoglutarate + N2-Succinyl-L-ornithine <=> L-Glutamate + N-Succinyl-L-glutamate 5-semialdehyde in the cytosol. N2-succinyl-L-ornithine:2-oxoglutarate 5-aminotransferase (EC 2.6.1.81), encoded by MAHDIM_04745.

phytosterol biosynthesis (plants)
- S-Adenosyl-L-methionine + Zymosterol => H+ + S-Adenosyl-homocysteine + Fecosterol in the cytosol. S-Adenosyl-L-methionine:zymosterol C-methyltransferase (EC 2.1.1.41), encoded by MAHDIM_11035.
- S-Adenosyl-L-methionine + Cycloartenol => H+ + S-Adenosyl-homocysteine + 24-Methylenecycloartanol in the cytosol. rxn07312 (EC 2.1.1.41), encoded by MAHDIM_11035.

24-epi-campesterol, fucosterol, and clionasterol biosynthesis (diatoms)
- S-Adenosyl-L-methionine + Zymosterol => H+ + S-Adenosyl-homocysteine + Fecosterol in the cytosol. S-Adenosyl-L-methionine:zymosterol C-methyltransferase (EC 2.1.1.41), encoded by MAHDIM_11035.
- S-Adenosyl-L-methionine + Cycloartenol => H+ + S-Adenosyl-homocysteine + 24-Methylenecycloartanol in the cytosol. rxn07312 (EC 2.1.1.41), encoded by MAHDIM_11035.

ergosterol biosynthesis I
- S-Adenosyl-L-methionine + Zymosterol => H+ + S-Adenosyl-homocysteine + Fecosterol in the cytosol. S-Adenosyl-L-methionine:zymosterol C-methyltransferase (EC 2.1.1.41), encoded by MAHDIM_11035.
- S-Adenosyl-L-methionine + Cycloartenol => H+ + S-Adenosyl-homocysteine + 24-Methylenecycloartanol in the cytosol. rxn07312 (EC 2.1.1.41), encoded by MAHDIM_11035.

4-amino-2-methyl-5-diphosphomethylpyrimidine biosynthesis
- H+ + ATP + 4-Amino-5-phosphomethyl-2-methylpyrimidine <=> ADP + 4-Amino-2-methyl-5-diphosphomethylpyrimidine in the cytosol. ATP:4-amino-2-methyl-5-phosphomethylpyrimidine phosphotransferase (EC 2.7.4.7), encoded by MAHDIM_07210.

leukotriene biosynthesis
- H2O + LTD4 <=> Glycine + LTE4 in the cytosol. rxn03427 (EC 3.4.13.19), encoded by MAHDIM_01880 or MAHDIM_08445.

gliotoxin biosynthesis
- H2O + LTD4 <=> Glycine + LTE4 in the cytosol. rxn03427 (EC 3.4.13.19), encoded by MAHDIM_01880 or MAHDIM_08445.

peptido-conjugates in tissue regeneration biosynthesis
- H2O + LTD4 <=> Glycine + LTE4 in the cytosol. rxn03427 (EC 3.4.13.19), encoded by MAHDIM_01880 or MAHDIM_08445.

arachidonate metabolites biosynthesis
- H2O + LTD4 <=> Glycine + LTE4 in the cytosol. rxn03427 (EC 3.4.13.19), encoded by MAHDIM_01880 or MAHDIM_08445.

adenosylcobinamide-GDP biosynthesis from cobyrinate a,c-diamide
- 4 H2O + 4 ATP + 4 L-Glutamine + Adenosyl cobyrinate diamide => 4 Phosphate + 4 H+ + 4 ADP + 4 L-Glutamate + Adenosylcobyric acid in the cytosol. adenosylcobyric acid synthase (glutamine-hydrolysing) (EC 6.3.5.10), encoded by MAHDIM_06335.

4-toluenesulfonate degradation I
- NAD + 4-Sulfobenzyl alcohol <=> H+ + NADH + 4-Sulfobenzaldehyde in the cytosol. 4-(hydroxymethyl)benzenesulfonate:NAD+ oxidoreductase (EC 1.1.1.257), encoded by MAHDIM_05655.
- H2O + NAD + 4-Sulfobenzaldehyde <=> 2 H+ + NADH + 4-Sulfobenzoate in the cytosol. 4-formylbenzenesulfonate:NAD+ oxidoreductase (EC 1.2.1.62), encoded by MAHDIM_05655.

cyclohexanol degradation
- NAD + 6-Hydroxyhexanoate <=> H+ + NADH + 6-Oxohexanoate in the cytosol. 6-Hydroxyhexanoate:NAD oxidoreductase (EC 1.1.1.258), encoded by MAHDIM_10250.

formaldehyde oxidation III (mycothiol-dependent)
- NAD + Formaldehyde + Mycothiol <=> H+ + NADH + S-Formylmycothiol in the cytosol. formaldehyde:NAD+ oxidoreductase (mycothiol-formylating) (EC 1.1.1.306, 1.2.1.66), no gene assigned.
- NAD + (1S,2R,3R,4S,5S,6R)-2,3,4,5,6-pentahydroxycyclohexyl 2-{[N-acetyl-S-(hydroxymethyl)-L-cysteinyl]amino}-2-deoxy-alpha-D-glucopyranoside <=> H+ + NADH + S-Formylmycothiol in the cytosol. S-(hydroxymethyl)mycothiol:NAD+ oxidoreductase (EC 1.1.1.306, 1.2.1.66), no gene assigned.